Fatty acid oxidation in Enterococcus faecalis B2867
Subsystem of AGORA2 Enterococcus faecalis B2867, a genome-scale metabolic model of Enterococcus faecalis B2867, version 2.01. It holds 3 reactions and 5 genes.

reaction | equation | compartment | EC | gene rule | PMID
Acetyl Coenzyme A Carboxylase | Acetyl-CoA + ATP + Bicarbonate => ADP + proton + Malonyl-CoA + hydrogenphosphate | cytosol | 6.4.1.2 | SOS_RS18365 | -
Malonyl Coenzyme A-Acp Transacylase | acyl carrier protein + Malonyl-CoA <=> Coenzyme A + Malonyl-[acyl-carrier protein] | cytosol | 2.3.1.85 | SOS_RS15490 | -
Acetyl Coenzyme A Acp Transacylase | acyl carrier protein + Acetyl-CoA <=> Acetyl-ACP + Coenzyme A | cytosol | 2.3.1.38 | (SOS_RS15480 or SOS_RS19600) and SOS_RS15505 | -